AGORA2 Lachnoclostridium nov ERR2230109: Tyrosine metabolism
Organism: Lachnoclostridium nov ERR2230109
3 reactions and 5 genes.
Reactions are grouped by the subsystem they have in other AGORA2 strains.

reaction | equation | compartment | EC | gene rule | PMID
PPND: prephenate dehydrogenase | NAD+ + Prephenate → 3-(4-hydroxyphenyl)pyruvate + CO2 + NADH | cytoplasm | 1.3.1.12 | ERR2230109.contigs.RAST.CDS.2988 | -
TYRTA: Tyrosine Transaminase | 2-Oxoglutarate + L-tyrosine ⇌ 3-(4-hydroxyphenyl)pyruvate + L-glutamate | cytoplasm | 2.6.1.1, 2.6.1.5, 2.6.1.57, 2.6.1.9 | ERR2230109.contigs.RAST.CDS.951 or ERR2230109.contigs.RAST.CDS.1732 or ERR2230109.contigs.RAST.CDS.820 or ERR2230109.contigs.RAST.CDS.951 or (ERR2230109.contigs.RAST.CDS.952 and unknown gene) | -
PPND2: PrephenateNADP+ oxidoreductase(decarboxylating) | NADP+ + Prephenate → 3-(4-hydroxyphenyl)pyruvate + CO2 + NADPH | cytoplasm | 1.3.1.13 | ERR2230109.contigs.RAST.CDS.2988 | -

Genes: ERR2230109.contigs.RAST.CDS.2988, ERR2230109.contigs.RAST.CDS.951, ERR2230109.contigs.RAST.CDS.1732, ERR2230109.contigs.RAST.CDS.820, ERR2230109.contigs.RAST.CDS.952